Butanoate metabolism in Homo sapiens
Subsystem of blankName (saracardoso/Metabolic_Models), a genome-scale metabolic model of Homo sapiens. It holds 7 reactions and 18 genes.

- acetoacetate + ATP + CoA -> acetoacetyl-CoA + AMP + PPi in the cytosol. MAR01436 (EC 6.2.1.16), encoded by AACS. PMID 4073493.
- acetoacetyl-CoA + CoA <-> 2 acetyl-CoA in the cytosol. MAR01434 (EC 2.3.1.9), encoded by ACAT2. PMID 10064897, 10806397, 1121274, 11330060, 15733928, 1679347, 16927236, 17236799, 1735445, 1979337, 3194209, 6131897, 6378901, 7911016, 8241273.
- butyryl-CoA + FAD -> crotonyl-CoA + FADH2 in the mitochondria. MAR03163 (EC 1.3.99.3), encoded by ACAD10 or ACADM or ACADS or ACAD8 or ACAD9 or ACADSB or ACAD11. PMID 13295225, 3597357. Closed in the default model.
- (R)-3-hydroxybutanoyl-CoA <-> crotonyl-CoA + H2O in the mitochondria. MAR07709 (EC 4.2.1.55), encoded by ECHDC2.
- (R)-3-hydroxybutanoate + NAD+ <-> acetoacetate + H+ + NADH in the mitochondria. MAR04461 (EC 1.1.1.30), encoded by BDH1 or BDH2. PMID 1639787, 3355176, 3705199, 475768, 719045, 7686368, 8608144, 8679568.
- acetoacetyl-CoA + acetyl-CoA + H2O -> CoA + H+ + HMG-CoA in the peroxisome. MAR04604 (EC 2.3.3.10), encoded by HMGCS1. PMID 11087424, 11108725, 1358203, 7893153. Closed in the default model.
- 2-hydroxybutyrate + NAD+ <-> 2-oxobutyrate + H+ + NADH in the cytosol. MAR05351 (EC 1.1.1.27), encoded by LDHB or UEVLD or LDHC or LDHAL6A or LDHAL6B.

Genes: ACAT2, AACS, ACAD10, ACADM, ACADS, ACAD8, ACAD9, ACADSB, ACAD11, BDH1, BDH2, HMGCS1, LDHB, UEVLD, LDHC, LDHAL6A, LDHAL6B, ECHDC2